Butanoate metabolism - Micrococcus sp. HOU01
KEGG pathway micu00650
Organism: Micrococcus sp. HOU01 (Prokaryotes > Bacteria > Actinomycetota > Micrococcus)
Projected from a reference pathway through KEGG orthologs, so not all of it need apply to this organism.
Only part of this genome's gene assignments is listed here.
Class: Metabolism > Carbohydrate metabolism

Reactions
* Acetyl-CoA <=> Acetoacetyl-CoA. 2 Acetyl-CoA <=> CoA + Acetoacetyl-CoA (R00238, EC 2.3.1.9). Catalysed by acetyl-CoA C-acetyltransferase: SOY78_06695.
* 4-Aminobutanoate <=> Succinate semialdehyde. 4-Aminobutanoate + 2-Oxoglutarate <=> Succinate semialdehyde + L-Glutamate (R01648, EC 2.6.1.19). Catalysed by 4-aminobutyrate aminotransferase / (S)-3-amino-2-methylpropionate transaminase / 5-aminovalerate transaminase: gabT (SOY78_07465).
* Succinate <=> Fumarate. Quinone + Succinate <=> Hydroquinone + Fumarate (R02164, EC 1.3.5.1). Catalysed by succinate dehydrogenase flavoprotein subunit: sdhA (SOY78_10340); succinate dehydrogenase iron-sulfur subunit: SOY78_10345; succinate dehydrogenase cytochrome b subunit: sdhC (SOY78_10330).
* Pyruvate => (S)-2-Acetolactate. (S)-2-Acetolactate + CO2 <=> 2 Pyruvate (R00226, EC 2.2.1.6). Catalysed by acetolactate synthase I/III small subunit: ilvN (SOY78_08340).
* Crotonoyl-CoA <=> (S)-3-Hydroxybutanoyl-CoA. (S)-3-Hydroxybutanoyl-CoA <=> Crotonoyl-CoA + H2O (R03026, EC 4.2.1.17). Catalysed by enoyl-CoA hydratase: SOY78_11245.
